Terpenoid backbone biosynthesis in an organism or community that the file does not name
Subsystem of SRR9206082.asm1 (Gibbons-Lab/2021_microbiome_course_data), a genome-scale metabolic model of an organism or community that the file does not name. It holds 3 reactions and 3 genes.
The model file names no subsystems; reactions are grouped by the subsystem or pathway that their identifiers have in BiGG, VMH, KEGG or MetaCyc, so a group may be only a fragment of its pathway.

- Geranylgeranyl diphosphate + Isopentenyl diphosphate => All trans Pentaprenyl diphosphate + Diphosphate in the cytosol. Geranylgeranyltranstransferase (EC 2.5.1.81), encoded by k141_203_37 or k141_487_6. Rhea 25694, 25695; KEGG R07475; MetaNetX MNXR100137.
- Isopentenyl diphosphate + All trans Pentaprenyl diphosphate => All trans Hexaprenyl diphosphate + Diphosphate in the cytosol. Trans pentaprenyltranstransferase (EC 2.5.1.-), encoded by k141_487_6. Rhea 22632, 22633; KEGG R05613; MetaNetX MNXR103150.
- 2-C-methyl-D-erythritol 2,4-cyclodiphosphate + NADPH => 1-hydroxy-2-methyl-2-(E)-butenyl 4-diphosphate + H2O + NADP+ in the cytosol. 2C-methyl-D-erythritol 2,4 cyclodiphosphate dehydratase, encoded by k141_378_74. MetaNetX MNXR101451.

Genes: k141_203_37, k141_487_6, k141_378_74